# Cardiolipin Biosynthesis CL(14:1(9Z)/14:1(9Z)/18:0/22:0) (SMP0009792, PW010650)

Organism: Saccharomyces cerevisiae
Category: Metabolite Pathway / Metabolic

## Description
The biosynthesis of cardiolipin (CL) begins in the endoplasmic reticulum. Glycerone phosphate interacts with an NADPH resulting in the release of NADP and glycerol 3-phosphate. Glycerol 3-phosphate reacts with glycerol-3-phosphate O-acyltransferase resulting in the release of 1-acyl-sn-glycerol 3-phosphate (lysophosphatidic acid or LysoPA). The resulting compound reacts with an acyl-CoA via lysophosphatidate acyltransferase, resulting in the release of a phosphatidic acid (PA or 1,2-diacyl-sn-glycerol 3-phosphate). Phosphatidic acid is transported to the mitochondrial outer membrane. Once in, it gets transported into the mitochondrial inner membrane. The phosphatidic acid reacts with cytidine triphosphate through a phosphatidate cytidyltransferase resulting in the release of a CDP-diacylglycerol (CDP-DG). The resulting compound reacts with a glycerol 3-phosphate through a CDP-diacylglycerol-glycerol-3-phosphate 3-phosphatidyltransferase resulting in the release of cytidine monophosphate and phosphatidylglycerophosphate (PGP). PGP reacts with phosphatidylglycerophosphatase GEP4 resulting in the release of phosphatidylglycerol (PG). PG reacts with a CDP-DG through a cardiolipin synthase resulting in the release of CL and cytidine monophosphate. Cardiolipin remodelling begins with the removal of an acyl chain to form 1-monolysocardiolipin (1-MLCL) via the lipase Cld1p. This is followed by the enzyme Taz1p transferring an acyl chain from a phospholipid (e.g. phosphatidylcholine) to reform cardiolipin.

## Steps
1. Hydrogen Ion + Glycerone phosphate + NADPH => NADP + Glycerol 3-phosphate
2. (2E)-Hexadecenoyl-CoA + Glycerol 3-phosphate => Coenzyme A + 1-palmitoylglycerol 3-phosphate; catalysed by Glycerol-3-phosphate O-acyltransferase (GPT2, SCT1)
3. Palmityl-CoA + 1-palmitoylglycerol 3-phosphate => Coenzyme A + PA(14:1(9Z)/14:1(9Z)); catalysed by oleoyl-CoA: lysophosphatidate acyltransferase (LOA1, ALE1, TGL4, SLC1, TGL5)
4. Transport: PA(14:1(9Z)/14:1(9Z)) [Mitochondrial Outer Membrane] => PA(14:1(9Z)/14:1(9Z)) [Inner Membrane]; transporter: Ups1/Mdm35p heterodimer (UPS1, MDM35)
5. Transport: PA(14:1(9Z)/14:1(9Z)) [Endoplasmic Reticulum] => PA(14:1(9Z)/14:1(9Z)) [Mitochondrial Outer Membrane]; transporter: ERMES COMPLEX (MMM1, MDM12, MDM10, MDM34)
6. Cytidine triphosphate + Hydrogen Ion + PA(14:1(9Z)/14:1(9Z)) => CDP-DG(14:1(9Z)/14:1(9Z)) + Pyrophosphate; catalysed by Phosphatidate cytidylyltransferase (CDS1, TAM41); EC 2.7.7.41
7. CDP-DG(14:1(9Z)/14:1(9Z)) + Glycerol 3-phosphate => Cytidine monophosphate + PGP(16:0/16:0) + Hydrogen Ion; catalysed by CDP-diacylglycerol--glycerol-3-phosphate 3-phosphatidyltransferase (PGS1); EC 2.7.8.5
8. Water + PGP(16:0/16:0) => PG(16:0/16:0) + Phosphate; catalysed by Phosphatidylglycerophosphatase GEP4, mitochondrial (GEP4); EC 3.1.3.27
9. PG(16:0/16:0) + CDP-DG(18:0/22:0) => Cytidine monophosphate + Hydrogen Ion + CL(14:1(9Z)/14:1(9Z)/18:0/22:0); catalysed by Cardiolipin synthase (CMP-forming) (CRD1); EC 2.7.8.41
10. CL(14:1(9Z)/14:1(9Z)/18:0/22:0) => CL(14:1(9Z)/14:1(9Z)/18:0/22:0) (the change is not specified)
11. CL(14:1(9Z)/14:1(9Z)/18:0/22:0) => 1-MLCL(0:0/14:1(9Z)/14:1(9Z)/18:0); catalysed by lipase Cldp1 (CENPK1137D_3078)
12. 1-MLCL(0:0/14:1(9Z)/14:1(9Z)/18:0) => 2-MLCL(14:1(9Z)/14:1(9Z)/18:0/0:0)
13. 2-MLCL(14:1(9Z)/14:1(9Z)/18:0/0:0) => 2-MLCL(14:1(9Z)/14:1(9Z)/18:0/0:0) (the change is not specified)
14. 2-MLCL(14:1(9Z)/14:1(9Z)/18:0/0:0) => CL(14:1(9Z)/14:1(9Z)/18:0/22:0); catalysed by transacylase Taz1p (CENPK1137D_1833)

## Proteins
Glycerol-3-phosphate O-acyltransferase 2 (GPT2, P36148); Glycerol-3-phosphate O-acyltransferase 1 (SCT1, P32784); acyl-CoA:lyso-phospholipid acyltransferase (ALE1, Q08548); Probable 1-acyl-sn-glycerol-3-phosphate acyltransferase (SLC1, P33333); Lipase 4 (TGL4, P36165); Lysophosphatidic acid:oleoyl-CoA acyltransferase 1 (LOA1, Q06508); Lipase 5 (TGL5, Q12043); CDP-diacylglycerol--glycerol-3-phosphate 3-phosphatidyltransferase (PGS1, P25578); Phosphatidate cytidylyltransferase, mitochondrial (TAM41, P53230); Phosphatidylglycerophosphatase GEP4, mitochondrial (GEP4, P38812); Protein UPS1, mitochondrial (UPS1, Q05776); Mitochondrial distribution and morphology protein 34 (MDM34, P53083); Phosphatidate cytidylyltransferase (CDS1, P38221); Mitochondrial distribution and morphology protein 35 (MDM35, O60200); Maintenance of mitochondrial morphology protein 1 (MMM1, P41800); Mitochondrial distribution and morphology protein 10 (MDM10, P18409); Mitochondrial distribution and morphology protein 12 (MDM12, Q92328); Cardiolipin synthase (CMP-forming) (CRD1, Q07560); lipase Cldp1 (CENPK1137D_3078, N1P9W4); transacylase Taz1p (CENPK1137D_1833, N1NWI7)

## Metabolites
(2E)-Hexadecenoyl-CoA; 1-MLCL(0:0/14:1(9Z)/14:1(9Z)/18:0); 1-palmitoylglycerol 3-phosphate; 2-MLCL(14:1(9Z)/14:1(9Z)/18:0/0:0); CDP-DG(14:1(9Z)/14:1(9Z)); CDP-DG(18:0/22:0); CL(14:1(9Z)/14:1(9Z)/18:0/22:0); Coenzyme A; Cytidine monophosphate; Cytidine triphosphate; Glycerol 3-phosphate; Glycerone phosphate; Hydrogen Ion; NADP; NADPH; PA(14:1(9Z)/14:1(9Z)); PG(16:0/16:0); PGP(16:0/16:0); Palmityl-CoA; Phosphate; Pyrophosphate; Water

## References
PMID 8196651, PMID 7961476, PMID 15210723, PMID 7476212, PMID 8789261, PMID 9169874, PMID 11544256, PMID 8196765, PMID 24374639, PMID 7608137, PMID 1332308, PMID 8972579, PMID 8203164